AGORA2 Enterococcus faecium TX0082: N-glycan degradation
Organism: Enterococcus faecium TX0082
7 reactions and 13 genes.

- alpha-L-Fucoside + H2O ⇌ L-fucose + alcohol in the cytosol. alpha-L-fucoside fucohydrolase, encoded by arfA or HMPREF9522_RS09005 or E6A31_RS10690 or HMPREF9522_RS09030.
- CMP-N-acetyl-beta-neuraminate(2-) + alpha-N-acetylneuraminosyl-(2->3)-beta-D-galactosyl-(1->4)-beta-D-glucosylceramide(1-) ⇌ CMP + GD3 + H+ in the cytosol. CMP-N-acetylneuraminate:alpha-N-acetylneuraminyl-2,3-beta-D-galactoside alpha-2,8-N-acetylneuraminyltransferase, encoded by HMPREF9522_RS15350.
- alpha-N-Acetylneuraminyl-2,3-beta-D-galactosyl-R + CMP-N-acetyl-beta-neuraminate(2-) ⇌ alpha-N-Acetylneuraminyl-2,8-alpha-N-acetylneuraminyl-2,3-beta-D- galactosyl-R + CMP + H+ in the cytosol. CMP-N-acetylneuraminate:alpha-N-acetylneuraminyl-2,3-beta-D-galactoside alpha-2,8-N-acetylneuraminyltransferase, encoded by HMPREF9522_RS15350.
- N-acetylneuraminate + GT1b ⇌ GQ1 + H2O in the cytosol. Acylneuraminyl hydrolase, encoded by HMPREF9522_RS07590 or WP_002296776.1 or HMPREF9522_RS04480 or WP_002287583.1 or HMPREF9522_RS14450 or HMPREF9522_RS12770.
- N-acetylneuraminate + D-galactosyl-N-acylsphingosine + H+ ⇌ N-Acetylneuraminyl-Galactosylceramide + H2O in the cytosol. Acylneuraminyl hydrolase, encoded by WP_002287583.1 or HMPREF9522_RS04480 or HMPREF9522_RS14450 or HMPREF9522_RS07590 or WP_002296776.1 or HMPREF9522_RS12770.
- D-Fuconate ⇌ 2-Dehydro-3-deoxy-D-fuconate + H2O in the cytosol. D-Fuconate hydro-lyase, encoded by E6A31_RS00875.
- ganglioside GM1 + H2O ⇌ N-Acetyl-D-galactosaminyl-1,4-beta-N-acetylneuraminyl-2,3-alpha-D- galactosyl-1,4-beta-D-glucosylceramide + D-Galactose in the cytosol. D-Galactosyl-N-acetyl-D-galactosaminyl-(N-acetylneuraminyl)-D- galactosyl-D-glucosylceramide galactohydrolase, encoded by E6A31_RS07475.